Pathway: 2-Oxocarboxylic acid metabolism - Anaplasma platys
KEGG pathway aplt01210
Organism: Anaplasma platys (Prokaryotes > Bacteria > Alphaproteobacteria > Anaplasma)
Genes are placed on KEGG's reference pathway by orthology. The organism may not use every step.
Class: Pathway map

[Citrate cycle, first carbon oxidation, oxaloacetate => 2-oxoglutarate (module M00010, complete in this genome)]
(1) Oxaloacetate + Acetyl-CoA => Citrate. Citrate + CoA <=> Acetyl-CoA + H2O + Oxaloacetate (R00351, EC 2.3.3.1). Catalysed by citrate synthase: gltA (ANPL_04000).
(2) Citrate => Isocitrate. Citrate <=> cis-Aconitate + H2O (R01325, EC 4.2.1.3). Catalysed by aconitate hydratase A / 2-methylisocitrate dehydratase: acnA (ANPL_03980). Then: Isocitrate <=> cis-Aconitate + H2O (R01900, EC 4.2.1.3). Catalysed by aconitate hydratase A / 2-methylisocitrate dehydratase: acnA. Alternatively: Citrate <=> Isocitrate (R01324, EC 4.2.1.3). Catalysed by aconitate hydratase A / 2-methylisocitrate dehydratase: acnA.
(3) Isocitrate => 2-Oxoglutarate. Isocitrate + NADP+ <=> Oxalosuccinate + NADPH + H+ (R01899, EC 1.1.1.42). Catalysed by isocitrate dehydrogenase: icd (ANPL_04275). Then: Oxalosuccinate <=> 2-Oxoglutarate + CO2 (R00268, EC 1.1.1.42). Catalysed by isocitrate dehydrogenase: icd. Alternatively: Isocitrate + NADP+ <=> 2-Oxoglutarate + CO2 + NADPH + H+ (R00267, EC 1.1.1.42). Catalysed by isocitrate dehydrogenase: icd.

[Further reactions]
- N-Acetyl-L-glutamate => N-Acetyl-L-glutamate 5-phosphate. ATP + N-Acetyl-L-glutamate <=> ADP + N-Acetyl-L-glutamate 5-phosphate (R02649, EC 2.7.2.8). Catalysed by acetylglutamate kinase: argB (ANPL_01760).
- N-Acetyl-L-glutamate 5-semialdehyde => N-Acetylornithine. N-Acetylornithine + 2-Oxoglutarate <=> N-Acetyl-L-glutamate 5-semialdehyde + L-Glutamate (R02283, EC 2.6.1.11). Catalysed by acetylornithine/N-succinyldiaminopimelate aminotransferase: argD (ANPL_03445).
- 4-Phospho-L-aspartate => L-Aspartate 4-semialdehyde. L-Aspartate 4-semialdehyde + Orthophosphate + NADP+ <=> 4-Phospho-L-aspartate + NADPH + H+ (R02291, EC 1.2.1.11). Catalysed by aspartate-semialdehyde dehydrogenase: asd2 (ANPL_00065).
- Links 2-Oxoglutarate + L-Phenylalanine and L-Glutamate + Phenylpyruvate. L-Phenylalanine + 2-Oxoglutarate <=> Phenylpyruvate + L-Glutamate (R00694, EC 2.6.1.1). Catalysed by aspartate aminotransferase: ANPL_02465.
- Links 2-Oxoglutarate + L-Tyrosine and L-Glutamate + 3-(4-Hydroxyphenyl)pyruvate. L-Tyrosine + 2-Oxoglutarate <=> 3-(4-Hydroxyphenyl)pyruvate + L-Glutamate (R00734, EC 2.6.1.1). Catalysed by aspartate aminotransferase: ANPL_02465.
- 2-Oxoglutarate => Succinyl-CoA. 2-Oxoglutarate + CoA + NAD+ <=> Succinyl-CoA + CO2 + NADH + H+ (R08549, EC 1.2.1.105). Catalysed by 2-oxoglutarate dehydrogenase E1 component: sucA (ANPL_03095); dihydrolipoyl dehydrogenase: lpd3 (ANPL_01655), lpdG (ANPL_03855); 2-oxoglutarate dehydrogenase E2 component (dihydrolipoamide succinyltransferase): sucB (ANPL_04145).
- 2-Oxoadipate => Glutaryl-CoA. 2-Oxoadipate + CoA + NAD+ <=> Glutaryl-CoA + CO2 + NADH + H+ (R01933, EC 1.2.1.-). Catalysed by dihydrolipoyl dehydrogenase: lpd3, lpdG; 2-oxoglutarate dehydrogenase E2 component (dihydrolipoamide succinyltransferase): sucB.
- Pyruvate => Acetyl-CoA. Pyruvate + CoA + NAD+ <=> Acetyl-CoA + CO2 + NADH + H+ (R00209, EC 1.2.1.104). Catalysed by pyruvate dehydrogenase E1 component subunit alpha: acoA (ANPL_00545); pyruvate dehydrogenase E1 component subunit beta: bfmBAB (ANPL_04475); dihydrolipoyl dehydrogenase: lpd3, lpdG; pyruvate dehydrogenase E2 component (dihydrolipoyllysine-residue acetyltransferase): pdhC (ANPL_04320).
- 3-Methyl-2-oxobutanoic acid => 2-Methylpropanoyl-CoA. 3-Methyl-2-oxobutanoic acid + CoA + NAD+ <=> 2-Methylpropanoyl-CoA + CO2 + NADH + H+ (R01210, EC 1.2.1.25). Catalysed by dihydrolipoyl dehydrogenase: lpd3, lpdG.
- (S)-3-Methyl-2-oxopentanoic acid => (S)-2-Methylbutanoyl-CoA. (S)-3-Methyl-2-oxopentanoic acid + CoA + NAD+ <=> (S)-2-Methylbutanoyl-CoA + CO2 + NADH + H+ (R03171, EC 1.2.1.25). Catalysed by dihydrolipoyl dehydrogenase: lpd3, lpdG.
- Oxaloacetate <=> L-Aspartate. L-Aspartate + 2-Oxoglutarate <=> Oxaloacetate + L-Glutamate (R00355, EC 2.6.1.1). Catalysed by aspartate aminotransferase: ANPL_02465.
- 4-Methyl-2-oxopentanoate => 3-Methylbutanoyl-CoA. 4-Methyl-2-oxopentanoate + CoA + NAD+ <=> 3-Methylbutanoyl-CoA + CO2 + NADH + H+ (R01651, EC 1.2.1.25). Catalysed by dihydrolipoyl dehydrogenase: lpd3, lpdG.

[Modules complete in this genome]
- Citrate cycle, first carbon oxidation, oxaloacetate => 2-oxoglutarate (M00010)
- Citrate cycle, second carbon oxidation, 2-oxoglutarate => oxaloacetate (M00011)
- Pyruvate oxidation, pyruvate => acetyl-CoA (M00307)
